A KEGG organism pathway
Organism: Polynucleobacter necessarius (Prokaryotes > Bacteria > Betaproteobacteria > Polynucleobacter)
Projected from a reference pathway through KEGG orthologs, so not all of it need apply to this organism.
Only part of this genome's gene assignments is listed here. (part 4 of 5)

[Reaction sequence 53 (genes listed for only part of it)]
2) Geranyl diphosphate + Isopentenyl diphosphate <=> trans,trans-Farnesyl diphosphate. Geranyl diphosphate + Isopentenyl diphosphate <=> Diphosphate + trans,trans-Farnesyl diphosphate (R02003, EC 2.5.1.10). Catalysed by farnesyl diphosphate synthase: Pnec_1423.
3) trans,trans-Farnesyl diphosphate + Isopentenyl diphosphate <=> Geranylgeranyl diphosphate. Reaction R02061.

[Reaction sequence 54 (genes listed for only part of it)]
1) L-Methionine <=> S-Adenosyl-L-methionine. Orthophosphate + Diphosphate + S-Adenosyl-L-methionine <=> ATP + L-Methionine + H2O (R00177, EC 2.5.1.6). Catalysed by S-adenosylmethionine synthetase: Pnec_1719.
2) S-Adenosyl-L-methionine <=> S-Adenosyl-L-homocysteine. Reaction R04858.
3) S-Adenosyl-L-homocysteine <=> L-Homocysteine. S-Adenosyl-L-homocysteine + H2O <=> Adenosine + L-Homocysteine (R00192, EC 3.13.2.1). Catalysed by adenosylhomocysteinase: Pnec_1718.
4) L-Serine + L-Homocysteine <=> L-Cystathionine. Reaction R01290.

[Reaction sequence 55 (genes listed for only part of it)]
1) L-Arginine <=> Agmatine. L-Arginine <=> Agmatine + CO2 (R00566, EC 4.1.1.19). Catalysed by arginine decarboxylase: Pnec_1204.
2) Agmatine <=> Putrescine. Reaction R01157.
3) New starting compound: S-Adenosyl-L-methionine <=> S-Adenosylmethioninamine. Reaction R00178.
4) S-Adenosylmethioninamine + Putrescine <=> Spermidine. S-Adenosylmethioninamine + Putrescine <=> 5'-Methylthioadenosine + Spermidine (R01920, EC 2.5.1.16). Catalysed by spermidine synthase: Pnec_0901.

[Reaction sequence 56 (genes listed for only part of it)]
1) Propanoyl-CoA <=> (S)-Methylmalonyl-CoA. ATP + Propanoyl-CoA + HCO3- <=> ADP + Orthophosphate + (S)-Methylmalonyl-CoA (R01859, EC 6.4.1.3). Catalysed by propionyl-CoA carboxylase alpha subunit: Pnec_0929; propionyl-CoA carboxylase beta subunit: Pnec_0930.
2) (S)-Methylmalonyl-CoA <=> (R)-Methylmalonyl-CoA. Reaction R02765.
3) (R)-Methylmalonyl-CoA <=> Succinyl-CoA (R00833, EC 5.4.99.2). Catalysed by methylmalonyl-CoA mutase: Pnec_0932.

[Reaction sequence 57 (genes listed for only part of it)]
1) alpha-D-Glucose <=> alpha-D-Glucose 6-phosphate. Reaction R01786 or R02189.
2) alpha-D-Glucose 6-phosphate <=> D-Glucose 1-phosphate. D-Glucose 1-phosphate <=> alpha-D-Glucose 6-phosphate (R00959, EC 5.4.2.2). Catalysed by phosphomannomutase / phosphoglucomutase: Pnec_0781.
3) D-Glucose 1-phosphate <=> UDP-glucose. UTP + D-Glucose 1-phosphate <=> Diphosphate + UDP-glucose (R00289, EC 2.7.7.9). Catalysed by UTP--glucose-1-phosphate uridylyltransferase: Pnec_1435.

[Reaction sequence 58 (genes listed for only part of it)]
1) GMP <=> Guanosine. GMP + H2O <=> Guanosine + Orthophosphate (R01227, EC 3.1.3.5). Catalysed by 5'-nucleotidase: Pnec_1606.
2) Guanosine <=> Guanine. Guanosine + Orthophosphate <=> Guanine + alpha-D-Ribose 1-phosphate (R02147, EC 2.4.2.1). Catalysed by purine-nucleoside/S-methyl-5'-thioadenosine phosphorylase / adenosine deaminase: Pnec_0920.
3) Guanine <=> Xanthine. Reaction R01676.
4) Xanthine <=> Urate. Reaction R02103 or R02107.

[Reaction sequence 59 (genes listed for only part of it)]
1) Sedoheptulose 7-phosphate <=> D-glycero-alpha-D-manno-Heptose 7-phosphate (R09769, EC 5.3.1.28). Catalysed by D-sedoheptulose 7-phosphate isomerase: Pnec_0031.
2) D-glycero-alpha-D-manno-Heptose 7-phosphate <=> D-glycero-alpha-D-manno-Heptose 1,7-bisphosphate. Reaction R09770.
3) D-glycero-alpha-D-manno-Heptose 1,7-bisphosphate <=> D-glycero-alpha-D-manno-Heptose 1-phosphate. D-glycero-alpha-D-manno-Heptose 1,7-bisphosphate + H2O <=> D-glycero-alpha-D-manno-Heptose 1-phosphate + Orthophosphate (R09771, EC 3.1.3.83). Catalysed by D-glycero-D-manno-heptose 1,7-bisphosphate phosphatase: Pnec_1569.
4) D-glycero-alpha-D-manno-Heptose 1-phosphate <=> GDP-D-glycero-alpha-D-manno-heptose. Reaction R09772.

[Reaction sequence 60 (genes listed for only part of it)]
1) S,S-Dimethyl-beta-propiothetin <=> 3-(Methylthio)propanoate. Reaction R10333.
2) 3-(Methylthio)propanoate <=> 3-(Methylthio)propanoyl-CoA. ATP + 3-(Methylthio)propanoate + CoA <=> AMP + Diphosphate + 3-(Methylthio)propanoyl-CoA (R10820, EC 6.2.1.44). Catalysed by 3-(methylthio)propionyl---CoA ligase: Pnec_1291.
3) 3-(Methylthio)propanoyl-CoA <=> 3-(Methylthio)acryloyl-CoA. 3-(Methylthio)propanoyl-CoA + Acceptor <=> 3-(Methylthio)acryloyl-CoA + Reduced acceptor (R11130, EC 1.3.99.41). Catalysed by 3-(methylsulfanyl)propanoyl-CoA dehydrogenase: Pnec_0962, Pnec_1288.
4) 3-(Methylthio)acryloyl-CoA <=> Methanethiol + Acetaldehyde. Reaction R10936.

[Further reactions]
3-Hydroxypropionyl-CoA <=> Propenoyl-CoA. 3-Hydroxypropionyl-CoA <=> Propenoyl-CoA + H2O (R03045, EC 4.2.1.17). Catalysed by enoyl-CoA hydratase: Pnec_0166.
3-Oxo-OPC8-CoA <=> OPC6-CoA. OPC6-CoA + Acetyl-CoA <=> CoA + 3-Oxo-OPC8-CoA (R07891, EC 2.3.1.16). Catalysed by acetyl-CoA acyltransferase: Pnec_0964.
3-Oxo-OPC6-CoA <=> OPC4-CoA. OPC4-CoA + Acetyl-CoA <=> CoA + 3-Oxo-OPC6-CoA (R07895, EC 2.3.1.16). Catalysed by acetyl-CoA acyltransferase: Pnec_0964.
3-Oxo-OPC4-CoA <=> (+)-7-Isojasmonic acid CoA. (+)-7-Isojasmonic acid CoA + Acetyl-CoA <=> CoA + 3-Oxo-OPC4-CoA (R07899, EC 2.3.1.16). Catalysed by acetyl-CoA acyltransferase: Pnec_0964.
Acetoacetyl-CoA <=> (R)-3-Hydroxybutanoyl-CoA. (R)-3-Hydroxybutanoyl-CoA + NADP+ <=> Acetoacetyl-CoA + NADPH + H+ (R01977, EC 1.1.1.36). Catalysed by acetoacetyl-CoA reductase: Pnec_0917, Pnec_0918.
D-Erythrose 4-phosphate + Glycerone phosphate <=> Sedoheptulose 1,7-bisphosphate. Sedoheptulose 1,7-bisphosphate <=> Glycerone phosphate + D-Erythrose 4-phosphate (R01829, EC 4.1.2.13). Catalysed by fructose-bisphosphate aldolase, class II: Pnec_1530.
5'-Methylthioadenosine <=> S-Methyl-5-thio-D-ribose 1-phosphate. 5'-Methylthioadenosine + Orthophosphate <=> Adenine + S-Methyl-5-thio-D-ribose 1-phosphate (R01402, EC 2.4.2.28). Catalysed by purine-nucleoside/S-methyl-5'-thioadenosine phosphorylase / adenosine deaminase: Pnec_0920.
4-Methylthio-2-oxobutanoic acid <=> L-Methionine. 4-Methylthio-2-oxobutanoic acid + L-Glutamate <=> L-Methionine + 2-Oxoglutarate (R07396, EC 2.6.1.57). Catalysed by aromatic-amino-acid transaminase: Pnec_0466.
5-Oxopentanoate <=> Glutarate. 5-Oxopentanoate + NAD+ + H2O <=> Glutarate + NADH + H+ (R02401, EC 1.2.1.20). Catalysed by succinate-semialdehyde dehydrogenase / glutarate-semialdehyde dehydrogenase: Pnec_0289.
Glutaryl-CoA <=> Crotonoyl-CoA. Glutaryl-CoA + Electron-transferring flavoprotein <=> Crotonoyl-CoA + Reduced electron-transferring flavoprotein + CO2 (R02488, EC 1.3.8.6). Catalysed by glutaryl-CoA dehydrogenase: Pnec_1021.
alpha-D-Glucose 6-phosphate <=> beta-D-Glucose 6-phosphate (R02739, EC 5.3.1.9). Catalysed by glucose-6-phosphate isomerase: Pnec_0782.
2-Phosphoglycolate <=> Glycolate. 2-Phosphoglycolate + H2O <=> Glycolate + Orthophosphate (R01334, EC 3.1.3.18). Catalysed by phosphoglycolate phosphatase: Pnec_0398.
Glycolate + Oxygen <=> Glyoxylate + Hydrogen peroxide (R00475, EC 1.1.3.15). Catalysed by glycolate dehydrogenase iron-sulfur subunit: Pnec_1500.
Glycine <=> Ammonia. Glycine + Tetrahydrofolate + NAD+ <=> 5,10-Methylenetetrahydrofolate + Ammonia + CO2 + NADH + H+ (R01221, EC 1.4.1.27). Catalysed by dihydrolipoyl dehydrogenase: Pnec_0996, Pnec_1086; glycine cleavage system H protein: Pnec_0026.
Demethylmenaquinol <=> Menaquinol. Demethylmenaquinol + S-Adenosyl-L-methionine <=> Menaquinol + S-Adenosyl-L-homocysteine (R09736, EC 2.1.1.163). Catalysed by demethylmenaquinone methyltransferase / 2-methoxy-6-polyprenyl-1,4-benzoquinol methylase: Pnec_1602.
Cob(II)yrinate a,c diamide <=> Adenosyl cobyrinate a,c diamide. 2 ATP + 2 Cob(II)yrinate a,c diamide + [Reduced NADPH---hemoprotein reductase] <=> 2 Triphosphate + 2 Adenosyl cobyrinate a,c diamide + [Oxidized NADPH---hemoprotein reductase] (R12184, EC 2.5.1.17). Catalysed by cob(I)alamin adenosyltransferase: Pnec_1498.
Adenosyl cobyrinate hexaamide <=> Adenosyl cobinamide. ATP + Adenosyl cobyrinate hexaamide + (R)-1-Aminopropan-2-ol <=> ADP + Orthophosphate + Adenosyl cobinamide (R07302, EC 6.3.1.10). Catalysed by adenosylcobinamide-phosphate synthase: Pnec_1279.
Adenosyl cobyrinate hexaamide <=> Adenosyl cobinamide phosphate. Adenosyl cobyrinate hexaamide + D-1-Aminopropan-2-ol O-phosphate + ATP <=> Adenosyl cobinamide phosphate + ADP + Orthophosphate (R06529, EC 6.3.1.10). Catalysed by adenosylcobinamide-phosphate synthase: Pnec_1279.
(GlcNAc)4 (Man)3 (Asn)1 <=> (GlcNAc)5 (Man)3 (Asn)1. UDP-N-acetyl-D-glucosamine + G00015 <=> UDP + G00019 (R05986, EC 2.4.1.144). Catalysed by beta-1,4-mannosyl-glycoprotein beta-1,4-N-acetylglucosaminyltransferase: Pnec_0274.
5-Carboxy-2-pentenoyl-CoA <=> (3S)-3-Hydroxyadipyl-CoA. 5-Carboxy-2-pentenoyl-CoA + H2O <=> (3S)-3-Hydroxyadipyl-CoA (R06942, EC 4.2.1.17). Catalysed by enoyl-CoA hydratase: Pnec_0166.
(3S)-3-Hydroxyadipyl-CoA <=> 3-Oxoadipyl-CoA. (3S)-3-Hydroxyadipyl-CoA + NAD+ <=> 3-Oxoadipyl-CoA + NADH + H+ (R06941, EC 1.1.1.157). Catalysed by 3-hydroxybutyryl-CoA dehydrogenase: Pnec_1070.
3-Oxoadipyl-CoA <=> Succinyl-CoA. Succinyl-CoA + Acetyl-CoA <=> CoA + 3-Oxoadipyl-CoA (R00829, EC 2.3.1.16). Catalysed by acetyl-CoA acyltransferase: Pnec_0964.
3,4-Dihydroxy-L-phenylalanine <=> 4,5-seco-Dopa. 3,4-Dihydroxy-L-phenylalanine + Oxygen <=> 4,5-seco-Dopa (R08836, EC 1.13.11.-). Catalysed by 4,5-DOPA dioxygenase extradiol: Pnec_1336.
Coproporphyrin III <=> Fe-coproporphyrin III. Fe-coproporphyrin III + 2 H+ <=> Coproporphyrin III + Fe2+ (R11329, EC 4.99.1.9). Catalysed by protoporphyrin/coproporphyrin ferrochelatase: Pnec_1486.
Glycine <=> Iminoglycine. Glycine + Oxygen <=> Iminoglycine + Hydrogen peroxide (R07463, EC 1.4.3.19). Catalysed by glycine oxidase: Pnec_0947.
(Z)-But-2-ene-1,2,3-tricarboxylate <=> (2S,3R)-3-Hydroxybutane-1,2,3-tricarboxylate. (2S,3R)-3-Hydroxybutane-1,2,3-tricarboxylate <=> (Z)-But-2-ene-1,2,3-tricarboxylate + H2O (R04425, EC 4.2.1.99). Catalysed by aconitate hydratase 2 / 2-methylisocitrate dehydratase: Pnec_0900.
L-Leucine <=> 4-Methyl-2-oxopentanoate. L-Leucine + 2-Oxoglutarate <=> 4-Methyl-2-oxopentanoate + L-Glutamate (R01090, EC 2.6.1.42). Catalysed by branched-chain amino acid aminotransferase: Pnec_1533.
3-Methylbutanoyl-CoA <=> 3-Methylcrotonyl-CoA. 3-Methylbutanoyl-CoA + FAD <=> 3-Methylcrotonyl-CoA + FADH2 (R04095, EC 1.3.8.7). Catalysed by acyl-CoA dehydrogenase: Pnec_0573.
Pyruvate <=> L-Alanine. L-Alanine + 2-Oxoglutarate <=> Pyruvate + L-Glutamate (R00258, EC 2.6.1.2). Catalysed by alanine-synthesizing transaminase: Pnec_0444.
Anthraniloyl-CoA <=> 2-Methylquinolin-4-ol. Anthraniloyl-CoA + 2 Malonyl-CoA <=> 2-Methylquinolin-4-ol + 3 CO2 + 3 CoA (R12049, EC 2.3.1.-). Catalysed by acyl carrier protein: Pnec_0408.
Indoleglycerol phosphate <=> Indole. Indoleglycerol phosphate <=> Indole + D-Glyceraldehyde 3-phosphate (R02340, EC 4.2.1.20). Catalysed by tryptophan synthase alpha chain: Pnec_1048; tryptophan synthase beta chain: Pnec_1049.
Acetate <=> Acetyl-CoA. ATP + Acetate + CoA <=> AMP + Diphosphate + Acetyl-CoA (R00235, EC 6.2.1.1). Catalysed by acetyl-CoA synthetase: Pnec_0756.
5,10-Methylenetetrahydrofolate <=> 5-Methyltetrahydrofolate. 5-Methyltetrahydrofolate + NAD+ <=> 5,10-Methylenetetrahydrofolate + NADH + H+ (R07168, EC 1.5.1.54). Catalysed by methylenetetrahydrofolate reductase (NADH): Pnec_1717.
2-Oxo-3-hydroxy-4-phosphobutanoate <=> O-Phospho-4-hydroxy-L-threonine. O-Phospho-4-hydroxy-L-threonine + 2-Oxoglutarate <=> 2-Oxo-3-hydroxy-4-phosphobutanoate + L-Glutamate (R05085, EC 2.6.1.52). Catalysed by phosphoserine aminotransferase: Pnec_1314.
Pyridoxine phosphate <=> Pyridoxal phosphate. Pyridoxine phosphate + Oxygen <=> Hydrogen peroxide + Pyridoxal phosphate (R00278, EC 1.4.3.5). Catalysed by pyridoxamine 5'-phosphate oxidase: Pnec_1193.
Thiamin monophosphate <=> Thiamine. Thiamin monophosphate + H2O <=> Thiamine + Orthophosphate (R02135, EC 3.1.3.100). Catalysed by ribosome biogenesis GTPase / thiamine phosphate phosphatase: Pnec_1278.
Pimeloyl-[acyl-carrier protein] <=> 8-Amino-7-oxononanoate. Pimeloyl-[acyl-carrier protein] + L-Alanine <=> 8-Amino-7-oxononanoate + Acyl-carrier protein + CO2 (R10124, EC 2.3.1.47). Catalysed by 8-amino-7-oxononanoate synthase: Pnec_0168.
Pimeloyl-CoA <=> 8-Amino-7-oxononanoate. Pimeloyl-CoA + L-Alanine <=> 8-Amino-7-oxononanoate + CoA + CO2 (R03210, EC 2.3.1.47). Catalysed by 8-amino-7-oxononanoate synthase: Pnec_0168.
L-Threonine <=> 2-Oxobutanoate. L-Threonine <=> 2-Oxobutanoate + Ammonia (R00996, EC 4.3.1.19). Catalysed by threonine dehydratase: Pnec_1605.
7,8-Dihydroneopterin 3'-triphosphate <=> 6-Pyruvoyltetrahydropterin. 7,8-Dihydroneopterin 3'-triphosphate <=> 6-Pyruvoyltetrahydropterin + Triphosphate (R04286, EC 4.2.3.12). Catalysed by 6-pyruvoyltetrahydropterin/6-carboxytetrahydropterin synthase: Pnec_0541.
Ammonia <=> L-Glutamine. ATP + L-Glutamate + Ammonia <=> ADP + Orthophosphate + L-Glutamine (R00253, EC 6.3.1.2). Catalysed by glutamine synthetase: Pnec_0697.
(2R)-3-Sulfolactate <=> 3-Sulfopyruvate. (2R)-3-Sulfolactate + NAD+ <=> 3-Sulfopyruvate + NADH + H+ (R07136, EC 1.1.1.37). Catalysed by malate dehydrogenase: Pnec_1065.
Acetoacetate <=> (R)-3-Hydroxybutanoate. (R)-3-Hydroxybutanoate + NAD+ <=> Acetoacetate + NADH + H+ (R01361, EC 1.1.1.30). Catalysed by 3-hydroxybutyrate dehydrogenase: Pnec_0575.
Precursor Z <=> Molybdopterin. Precursor Z + 2 Thiocarboxy-[sulfur-carrier protein] <=> Molybdopterin + 2 Sulfur-carrier protein (R09395, EC 2.8.1.12). Catalysed by molybdopterin synthase catalytic subunit: Pnec_0450.
Adenylated molybdopterin <=> Molybdoenzyme molybdenum cofactor. Adenylated molybdopterin + Molybdate <=> Molybdoenzyme molybdenum cofactor + AMP + H2O (R09735, EC 2.10.1.1). Catalysed by molybdopterin molybdotransferase: Pnec_0447.
L-Serine <=> Pyruvate. L-Serine <=> Pyruvate + Ammonia (R00220, EC 4.3.1.19). Catalysed by threonine dehydratase: Pnec_1605.
L-Glutamate + L-Cysteine <=> gamma-L-Glutamyl-L-cysteine. ATP + L-Glutamate + L-Cysteine <=> ADP + Orthophosphate + gamma-L-Glutamyl-L-cysteine (R00894, EC 6.3.2.2). Catalysed by glutamate---cysteine ligase: Pnec_1660.
1D-myo-Inositol 3-phosphate <=> myo-Inositol. 1D-myo-Inositol 3-phosphate + H2O <=> myo-Inositol + Orthophosphate (R01187, EC 3.1.3.25). Catalysed by myo-inositol-1(or 4)-monophosphatase: Pnec_0984.
Sulfate <=> Adenylyl sulfate. ATP + Sulfate <=> Diphosphate + Adenylyl sulfate (R00529, EC 2.7.7.4). Catalysed by sulfate adenylyltransferase subunit 2: Pnec_0476.
3'-Phosphoadenylyl sulfate <=> Sulfite. Thioredoxin + 3'-Phosphoadenylyl sulfate <=> Thioredoxin disulfide + Sulfite + Adenosine 3',5'-bisphosphate (R02021, EC 1.8.4.8). Catalysed by phosphoadenosine phosphosulfate reductase: Pnec_0477.
Dihydrolipoylprotein <=> Lipoylprotein. Dihydrolipoylprotein + NAD+ <=> Lipoylprotein + NADH + H+ (R03815, EC 1.8.1.4). Catalysed by dihydrolipoyl dehydrogenase: Pnec_0996, Pnec_1086.
1-Acyl-sn-glycerol 3-phosphate <=> Phosphatidate. Phosphatidate + CoA <=> 1-Acyl-sn-glycerol 3-phosphate + Acyl-CoA (R02241, EC 2.3.1.51). Catalysed by 1-acyl-sn-glycerol-3-phosphate acyltransferase: Pnec_0957, Pnec_1570.
(S)-1-Pyrroline-5-carboxylate <=> L-Proline. L-Proline + NAD+ <=> (S)-1-Pyrroline-5-carboxylate + NADH + H+ (R01248, EC 1.5.1.2). Catalysed by pyrroline-5-carboxylate reductase: Pnec_1502.
Succinate semialdehyde <=> Succinate. Succinate semialdehyde + NAD+ + H2O <=> Succinate + NADH + H+ (R00713, EC 1.2.1.16). Catalysed by succinate-semialdehyde dehydrogenase / glutarate-semialdehyde dehydrogenase: Pnec_0289.
Succinate semialdehyde <=> Succinate. Succinate semialdehyde + NADP+ + H2O <=> Succinate + NADPH + H+ (R00714, EC 1.2.1.16, 1.2.1.79). Catalysed by succinate-semialdehyde dehydrogenase / glutarate-semialdehyde dehydrogenase: Pnec_0289.
Prephenate <=> L-Arogenate. Oxaloacetate + L-Arogenate <=> L-Aspartate + Prephenate (R01731, EC 2.6.1.57). Catalysed by aromatic-amino-acid transaminase: Pnec_0466.
L-Arogenate <=> L-Phenylalanine. L-Arogenate <=> L-Phenylalanine + H2O + CO2 (R00691, EC 4.2.1.51). Catalysed by chorismate mutase / prephenate dehydratase: Pnec_1313.
UDP-glucuronate <=> UDP-D-xylose. UDP-glucuronate <=> UDP-D-xylose + CO2 (R01384, EC 4.1.1.35). Catalysed by UDP-glucuronate decarboxylase: Pnec_0336.
O-Acetyl-L-serine + Hydrogen sulfide <=> L-Cysteine. O-Acetyl-L-serine + Hydrogen sulfide <=> L-Cysteine + Acetate (R00897, EC 2.5.1.47). Catalysed by cysteine synthase: Pnec_0484.
D-Glucose 1-phosphate <=> D-Glucose 6-phosphate (R08639, EC 5.4.2.2). Catalysed by phosphomannomutase / phosphoglucomutase: Pnec_0781.
Hexadecanoic acid <=> Palmitoyl-CoA. ATP + Hexadecanoic acid + CoA <=> AMP + Palmitoyl-CoA + Diphosphate (R01280, EC 6.2.1.3). Catalysed by long-chain-fatty-acid---CoA ligase: Pnec_0959.
Ubiquinone + NADH + H+ => Ubiquinol + NAD+. Ubiquinone + NADH + H+ + 4 H+ <=> Ubiquinol + NAD+ + 4 H+ (R11945, EC 7.1.1.2). Catalysed by NADH-quinone oxidoreductase subunit A: Pnec_0821; NADH-quinone oxidoreductase subunit B: Pnec_0822; NADH-quinone oxidoreductase subunit C: Pnec_0823; NADH-quinone oxidoreductase subunit D: Pnec_0824; NADH-quinone oxidoreductase subunit E: Pnec_0825; NADH-quinone oxidoreductase subunit F: Pnec_0826; NADH-quinone oxidoreductase subunit G: Pnec_0827; NADH-quinone oxidoreductase subunit H: Pnec_0828; NADH-quinone oxidoreductase subunit I: Pnec_0829; NADH-quinone oxidoreductase subunit J: Pnec_0830; NADH-quinone oxidoreductase subunit K: Pnec_0831; NADH-quinone oxidoreductase subunit L: Pnec_0832; NADH-quinone oxidoreductase subunit M: Pnec_0833; NADH-quinone oxidoreductase subunit N: Pnec_0834.
D-Ribose 5-phosphate <=> 5-Phospho-alpha-D-ribose 1-diphosphate. ATP + D-Ribose 5-phosphate <=> AMP + 5-Phospho-alpha-D-ribose 1-diphosphate (R01049, EC 2.7.6.1). Catalysed by ribose-phosphate pyrophosphokinase: Pnec_1625.
Thiosulfate <=> Sulfate. Thiosulfate + 5 H2O + 8 Ferricytochrome c <=> 2 Sulfate + 8 Ferrocytochrome c + 10 H+ (R10151). Catalysed by L-cysteine S-thiosulfotransferase: Pnec_1034; L-cysteine S-thiosulfotransferase: Pnec_1033; S-sulfosulfanyl-L-cysteine sulfohydrolase: Pnec_1032; sulfur-oxidizing protein SoxY: Pnec_1036; sulfur-oxidizing protein SoxZ: Pnec_1035.
2-Oxoadipate <=> Glutaryl-CoA. 2-Oxoadipate + CoA + NAD+ <=> Glutaryl-CoA + CO2 + NADH + H+ (R01933, EC 1.2.1.-). Catalysed by dihydrolipoyl dehydrogenase: Pnec_0996, Pnec_1086; 2-oxoglutarate dehydrogenase E2 component (dihydrolipoamide succinyltransferase): Pnec_0997.
Malonyl-[acyl-carrier protein] + Hexadecanoyl-[acp] <=> 3-Oxostearoyl-[acp]. Hexadecanoyl-[acp] + Malonyl-[acyl-carrier protein] <=> 3-Oxostearoyl-[acp] + Acyl-carrier protein + CO2 (R07762, EC 2.3.1.179). Catalysed by 3-oxoacyl-[acyl-carrier-protein] synthase II: Pnec_0409.
3-Oxostearoyl-[acp] <=> (3R)-3-Hydroxyoctadecanoyl-[acyl-carrier protein]. 3-Oxostearoyl-[acp] + NADPH + H+ <=> (3R)-3-Hydroxyoctadecanoyl-[acyl-carrier protein] + NADP+ (R07763, EC 1.1.1.100). Catalysed by 3-oxoacyl-[acyl-carrier protein] reductase: Pnec_0235, Pnec_0334, Pnec_0407.
(3R)-3-Hydroxyoctadecanoyl-[acyl-carrier protein] <=> (2E)-Octadecenoyl-[acp]. (3R)-3-Hydroxyoctadecanoyl-[acyl-carrier protein] <=> (2E)-Octadecenoyl-[acp] + H2O (R07764, EC 2.3.1.-, 4.2.1.-). Catalysed by 3-hydroxyacyl-[acyl-carrier-protein] dehydratase: Pnec_0518.
(2E)-Octadecenoyl-[acp] <=> Octadecanoyl-[acyl-carrier protein]. (2E)-Octadecenoyl-[acp] + NADH + H+ <=> Octadecanoyl-[acyl-carrier protein] + NAD+ (R07765, EC 1.3.1.9). Catalysed by enoyl-[acyl-carrier protein] reductase I: Pnec_1105.
CoA <=> Acyl-carrier protein. CoA + Apo-[acyl-carrier protein] <=> Adenosine 3',5'-bisphosphate + Acyl-carrier protein (R01625, EC 2.7.8.7). Catalysed by holo-[acyl-carrier protein] synthase: Pnec_0417.
Acetyl-CoA <=> Malonyl-CoA. Malonyl-CoA <=> Acetyl-CoA + CO2 (R00233, EC 4.1.1.9). Catalysed by malonyl-CoA decarboxylase: Pnec_1228.
Acetoacetyl-CoA <=> Acetoacetate. Succinyl-CoA + Acetoacetate <=> Succinate + Acetoacetyl-CoA (R00410, EC 2.8.3.5). Catalysed by 3-oxoacid CoA-transferase subunit A: Pnec_1014; 3-oxoacid CoA-transferase subunit B: Pnec_1013.
Acetoacetyl-CoA <=> (S)-3-Hydroxybutanoyl-CoA. (S)-3-Hydroxybutanoyl-CoA + NADP+ <=> Acetoacetyl-CoA + NADPH + H+ (R01976, EC 1.1.1.157). Catalysed by 3-hydroxybutyryl-CoA dehydrogenase: Pnec_1070.
(R)-3-Hydroxybutanoyl-CoA <=> Poly-beta-hydroxybutyrate. n (R)-3-Hydroxybutanoyl-CoA <=> Poly-beta-hydroxybutyrate + n CoA (R04254, EC 2.3.1.304). Catalysed by poly[(R)-3-hydroxyalkanoate] polymerase subunit PhaC: Pnec_0919.
Poly-beta-hydroxybutyrate <=> (R)-3-((R)-3-Hydroxybutanoyloxy)butanoate. Poly-beta-hydroxybutyrate + H2O <=> Poly[(R)-3-hydroxybutanoate]x + (R)-3-((R)-3-Hydroxybutanoyloxy)butanoate (R05118, EC 3.1.1.75). Catalysed by poly(3-hydroxybutyrate) depolymerase: Pnec_0465.
Propanoyl-CoA <=> 2-Methylacetoacetyl-CoA. Propanoyl-CoA + Acetyl-CoA <=> CoA + 2-Methylacetoacetyl-CoA (R00927, EC 2.3.1.16). Catalysed by acetyl-CoA acyltransferase: Pnec_0964.
L-Glutamate <=> L-Glutamine. L-Glutamine + H2O <=> L-Glutamate + Ammonia (R00256, EC 6.3.5.5). Catalysed by carbamoyl-phosphate synthase large subunit: Pnec_0849; carbamoyl-phosphate synthase small subunit: Pnec_0848.
L-Glutamate <=> D-Glutamate (R00260, EC 5.1.1.3). Catalysed by glutamate racemase: Pnec_0754.
Glyoxylate <=> Glycolate. Glycolate + Acceptor <=> Glyoxylate + Reduced acceptor (R00476, EC 1.1.99.14). Catalysed by glycolate dehydrogenase iron-sulfur subunit: Pnec_1500.
Hydroxypyruvate <=> 2-Hydroxy-3-oxopropanoate (R01394, EC 5.3.1.22). Catalysed by hydroxypyruvate isomerase: Pnec_0891, Pnec_0892, Pnec_0893.
Acetate <=> Acetyl adenylate. ATP + Acetate <=> Diphosphate + Acetyl adenylate (R00316, EC 6.2.1.1). Catalysed by acetyl-CoA synthetase: Pnec_0756.
Acetyl adenylate <=> Acetyl-CoA. Acetyl adenylate + CoA <=> AMP + Acetyl-CoA (R00236, EC 6.2.1.1). Catalysed by acetyl-CoA synthetase: Pnec_0756.
Pyruvate <=> Acetyl-CoA. Pyruvate + CoA + NAD+ <=> Acetyl-CoA + CO2 + NADH + H+ (R00209, EC 1.2.1.104). Catalysed by pyruvate dehydrogenase E1 component: Pnec_1088; dihydrolipoyl dehydrogenase: Pnec_0996, Pnec_1086; pyruvate dehydrogenase E2 component (dihydrolipoyllysine-residue acetyltransferase): Pnec_1087.
D-Alanine <=> D-Alanyl-D-alanine. ATP + 2 D-Alanine <=> ADP + Orthophosphate + D-Alanyl-D-alanine (R01150, EC 6.3.2.4). Catalysed by D-alanine-D-alanine ligase: Pnec_0183.
Pyruvate <=> Mercaptopyruvate. Mercaptopyruvate + Thioredoxin <=> Hydrogen sulfide + Pyruvate + Thioredoxin disulfide (R03105, EC 2.8.1.2). Catalysed by thiosulfate/3-mercaptopyruvate sulfurtransferase: Pnec_1426.
L-Cysteine + [Enzyme]-cysteine <=> [Enzyme]-S-sulfanylcysteine. [Enzyme]-cysteine + L-Cysteine <=> [Enzyme]-S-sulfanylcysteine + L-Alanine (R07460, EC 2.8.1.7). Catalysed by cysteine desulfurase: Pnec_0469.
Phosphoenolpyruvate <=> Pyruvate. Nucleoside triphosphate + Pyruvate <=> NDP + Phosphoenolpyruvate (R02320, EC 2.7.1.40). Catalysed by pyruvate kinase: Pnec_1531.
Oxaloacetate <=> L-Aspartate. L-Aspartate + H2O + Oxygen <=> Oxaloacetate + Ammonia + Hydrogen peroxide (R00357, EC 1.4.3.16). Catalysed by L-aspartate oxidase: Pnec_0764.
2-Oxoglutarate <=> Succinyl-CoA. 2-Oxoglutarate + CoA + NAD+ <=> Succinyl-CoA + CO2 + NADH + H+ (R08549, EC 1.2.1.105). Catalysed by 2-oxoglutarate dehydrogenase E1 component: Pnec_0998; dihydrolipoyl dehydrogenase: Pnec_0996, Pnec_1086; 2-oxoglutarate dehydrogenase E2 component (dihydrolipoamide succinyltransferase): Pnec_0997.
2-Methylpropanoyl-CoA <=> 2-Methylprop-2-enoyl-CoA. 2-Methylpropanoyl-CoA + Acceptor <=> 2-Methylprop-2-enoyl-CoA + Reduced acceptor (R02661, EC 1.3.8.7). Catalysed by acyl-CoA dehydrogenase: Pnec_0573.
2-Methylprop-2-enoyl-CoA <=> (S)-3-Hydroxyisobutyryl-CoA. 2-Methylprop-2-enoyl-CoA + H2O <=> (S)-3-Hydroxyisobutyryl-CoA (R04224, EC 4.2.1.17). Catalysed by enoyl-CoA hydratase: Pnec_0166.
Itaconate <=> Itaconyl-CoA. ATP + Itaconate + CoA <=> ADP + Orthophosphate + Itaconyl-CoA (R02404, EC 6.2.1.5). Catalysed by succinyl-CoA synthetase alpha subunit: Pnec_1546; succinyl-CoA synthetase beta subunit: Pnec_1547.
GTP <=> Guanosine 3'-diphosphate 5'-triphosphate. ATP + GTP <=> AMP + Guanosine 3'-diphosphate 5'-triphosphate (R00429, EC 2.7.6.5). Catalysed by GTP pyrophosphokinase: Pnec_1011; GTP diphosphokinase / guanosine-3',5'-bis(diphosphate) 3'-diphosphatase: Pnec_0795.
Guanosine 3',5'-bis(diphosphate) <=> GDP. Guanosine 3',5'-bis(diphosphate) + H2O <=> GDP + Diphosphate (R00336, EC 3.1.7.2). Catalysed by GTP diphosphokinase / guanosine-3',5'-bis(diphosphate) 3'-diphosphatase: Pnec_0795.
GDP <=> GTP. GTP + Pyruvate <=> GDP + Phosphoenolpyruvate (R00430, EC 2.7.1.40). Catalysed by pyruvate kinase: Pnec_1531.
Xanthosine 5'-phosphate <=> Xanthosine. Xanthosine 5'-phosphate + H2O <=> Xanthosine + Orthophosphate (R02719, EC 3.1.3.5). Catalysed by 5'-nucleotidase: Pnec_1606.
Deoxyguanosine <=> dGMP. dGMP + H2O <=> Deoxyguanosine + Orthophosphate (R01968, EC 3.1.3.5). Catalysed by 5'-nucleotidase: Pnec_1606.
Dihydrofolate <=> Folate. Dihydrofolate + NAD+ <=> Folate + NADH + H+ (R02235, EC 1.5.1.3). Catalysed by dihydrofolate reductase: Pnec_0386.
Folate <=> Tetrahydrofolate. Tetrahydrofolate + 2 NAD+ <=> Folate + 2 NADH + 2 H+ (R00937, EC 1.5.1.3). Catalysed by dihydrofolate reductase: Pnec_0386.
Folinic acid <=> 5,10-Methenyltetrahydrofolate. ATP + Folinic acid + H+ <=> ADP + Orthophosphate + 5,10-Methenyltetrahydrofolate (R02301, EC 6.3.3.2). Catalysed by 5-formyltetrahydrofolate cyclo-ligase: Pnec_1716.
Tetrahydrofolate <=> 10-Formyltetrahydrofolate. L-Methionyl-tRNA + 10-Formyltetrahydrofolate <=> Tetrahydrofolate + N-Formylmethionyl-tRNA (R03940, EC 2.1.2.9). Catalysed by methionyl-tRNA formyltransferase: Pnec_0438, Pnec_1777.
Tetrahydrofolate <=> 5,10-Methenyltetrahydrofolate. 5'-Phosphoribosylglycinamide + 5,10-Methenyltetrahydrofolate + H2O <=> 5'-Phosphoribosyl-N-formylglycinamide + Tetrahydrofolate (R04326, EC 2.1.2.2). Catalysed by phosphoribosylglycinamide formyltransferase 1: Pnec_1456.
Folate <=> Tetrahydrofolate. Tetrahydrofolate + 2 NADP+ <=> Folate + 2 NADPH + 2 H+ (R00940, EC 1.5.1.3). Catalysed by dihydrofolate reductase: Pnec_0386.
Dihydrofolate <=> Folate. Dihydrofolate + NADP+ <=> Folate + NADPH + H+ (R02236, EC 1.5.1.3). Catalysed by dihydrofolate reductase: Pnec_0386.
Thiosulfate <=> Sulfite. Thiosulfate + Cyanide ion <=> Sulfite + Thiocyanate (R01931, EC 2.8.1.1). Catalysed by thiosulfate/3-mercaptopyruvate sulfurtransferase: Pnec_1426.
P1,P4-Bis(5'-adenosyl)tetraphosphate <=> ADP. P1,P4-Bis(5'-adenosyl)tetraphosphate + H2O <=> 2 ADP (R00125, EC 3.6.1.41). Catalysed by bis(5'-nucleosyl)-tetraphosphatase (symmetrical): Pnec_0262.
AMP <=> Adenosine. ATP + Adenosine <=> ADP + AMP (R00185, EC 2.7.1.20). Catalysed by adenosine kinase: Pnec_0225.
Adenosine <=> Adenine. Adenosine + Orthophosphate <=> Adenine + alpha-D-Ribose 1-phosphate (R01561, EC 2.4.2.1). Catalysed by purine-nucleoside/S-methyl-5'-thioadenosine phosphorylase / adenosine deaminase: Pnec_0920.
AMP <=> Adenine. AMP + Diphosphate <=> Adenine + 5-Phospho-alpha-D-ribose 1-diphosphate (R00190, EC 2.4.2.7). Catalysed by adenine phosphoribosyltransferase: Pnec_0968.
dATP <=> dADP. dATP + Pyruvate <=> dADP + Phosphoenolpyruvate (R01138, EC 2.7.1.40). Catalysed by pyruvate kinase: Pnec_1531.
dADP <=> dAMP. ATP + dAMP <=> ADP + dADP (R01547, EC 2.7.4.3). Catalysed by adenylate kinase: Pnec_0309.
dAMP <=> Deoxyadenosine. dAMP + H2O <=> Deoxyadenosine + Orthophosphate (R02088, EC 3.1.3.5). Catalysed by 5'-nucleotidase: Pnec_1606.
Cob(I)yrinate a,c diamide <=> Adenosyl cobyrinate a,c diamide. Cob(I)yrinate a,c diamide + ATP <=> Adenosyl cobyrinate a,c diamide + Triphosphate (R05220, EC 2.5.1.17). Catalysed by cob(I)alamin adenosyltransferase: Pnec_1498.

The pathway described above: Metabolic pathways - Polynucleobacter necessarius
KEGG pathway pne01100
